Pathway: Metabolic pathways - Drosophila miranda (part 8 of 10)
KEGG pathway dmn01100
Organism: Drosophila miranda (Eukaryotes > Animals > Insects > Diptera)
Derived from the reference map by orthology, which does not show that the pathway is active here.

## Further reactions
* Pyridoxamine phosphate <=> Pyridoxamine. ATP + Pyridoxamine <=> ADP + Pyridoxamine phosphate (R02493, EC 2.7.1.35). Catalysed by pyridoxine kinase: 108152285.
* Pyridoxamine phosphate <=> Pyridoxamine. Pyridoxamine + Orthophosphate <=> Pyridoxamine phosphate + H2O (R02494, EC 3.1.3.74). Catalysed by pyridoxal phosphate phosphatase PHOSPHO2: 108152646, 108155292.
* D-Gluconic acid <=> D-Glucono-1,5-lactone. D-Glucono-1,5-lactone + H2O <=> D-Gluconic acid (R01519, EC 3.1.1.17). Catalysed by gluconolactonase: 108152091.
* D-Glucono-1,5-lactone <=> D-Glucose. D-Glucose + Quinone <=> D-Glucono-1,5-lactone + Hydroquinone (R00305, EC 1.1.5.9). Catalysed by glucose 1-dehydrogenase (FAD, quinone): Gld (108155759), 108155806.
* Tryptamine <=> Indole-3-acetaldehyde. Tryptamine + H2O + Oxygen <=> Indole-3-acetaldehyde + Ammonia + Hydrogen peroxide (R02173, EC 1.4.3.4). Catalysed by monoamine oxidase: shps.
* Androstenedione <=> 5alpha-Androstane-3,17-dione. 5alpha-Androstane-3,17-dione + NADP+ <=> Androstenedione + NADPH + H+ (R10242, EC 1.3.1.22). Catalysed by 3-oxo-5-alpha-steroid 4-dehydrogenase 3 / polyprenol reductase: 108161783.
* Androsterone <=> Androsterone glucuronide. Androsterone + UDP-glucuronate <=> Androsterone glucuronide + UDP (R02478, EC 2.4.1.17). Catalysed by glucuronosyltransferase: Ugt316A1, Ugt35A1, 108155937, Ugt303A1, Ugt304A1, Ugt35C1, Ugt302K1, Ugt49C1, Ugt49B1, Ugt36F1, Ugt36E1, Ugt36D1, 108162131, 108162132, 108162133, Ugt36A1, Ugt307A1, Ugt317A1, Ugt301D1, 108164069, Ugt37C2, 117185901, 117191333.
* Estrone <=> Estrone 3-sulfate. 3'-Phosphoadenylyl sulfate + Estrone <=> Adenosine 3',5'-bisphosphate + Estrone 3-sulfate (R02350, EC 2.8.2.4). Catalysed by estrone sulfotransferase: St2 (108155290).
* Estrone <=> Estradiol-17beta. Estradiol-17beta + NAD+ <=> Estrone + NADH + H+ (R02352, EC 1.1.1.62). Catalysed by 17beta-estradiol 17-dehydrogenase / very-long-chain 3-oxoacyl-CoA reductase: spidey (108156022); 17beta-estradiol 17-dehydrogenase / 3alpha(17beta)-hydroxysteroid dehydrogenase (NAD+) / 3-oxoacyl-[acyl-carrier protein] reductase alpha subunit: 108165032.
* Testosterone <=> Androstenediol. Testosterone + H+ + NADH <=> Androstenediol + NAD+ (R02499, EC 1.1.1.145, 5.3.3.1). Catalysed by 3beta-hydroxy-Delta5-steroid dehydrogenase / steroid Delta-isomerase: 108165559.
* Estriol <=> 16alpha-Hydroxyestrone. Estriol + NAD+ <=> 16alpha-Hydroxyestrone + NADH + H+ (R04681, EC 1.1.1.62). Catalysed by 17beta-estradiol 17-dehydrogenase / very-long-chain 3-oxoacyl-CoA reductase: spidey; 17beta-estradiol 17-dehydrogenase / 3alpha(17beta)-hydroxysteroid dehydrogenase (NAD+) / 3-oxoacyl-[acyl-carrier protein] reductase alpha subunit: 108165032.
* Estriol <=> 16alpha-Hydroxyestrone. Estriol + NADP+ <=> 16alpha-Hydroxyestrone + NADPH + H+ (R04682, EC 1.1.1.62). Catalysed by 17beta-estradiol 17-dehydrogenase / very-long-chain 3-oxoacyl-CoA reductase: spidey; 17beta-estradiol 17-dehydrogenase / 3alpha(17beta)-hydroxysteroid dehydrogenase (NAD+) / 3-oxoacyl-[acyl-carrier protein] reductase alpha subunit: 108165032.
* Estrone <=> Estradiol-17beta. Estradiol-17beta + NADP+ <=> Estrone + NADPH + H+ (R02353, EC 1.1.1.62). Catalysed by 17beta-estradiol 17-dehydrogenase / very-long-chain 3-oxoacyl-CoA reductase: spidey; 17beta-estradiol 17-dehydrogenase / 3alpha(17beta)-hydroxysteroid dehydrogenase (NAD+) / 3-oxoacyl-[acyl-carrier protein] reductase alpha subunit: 108165032.
* Thymidine <=> dTMP. ATP + Thymidine <=> ADP + dTMP (R01567, EC 2.7.1.145). Catalysed by deoxynucleoside kinase: 108156402.
* Thymidine <=> dTMP. dTMP + H2O <=> Thymidine + Orthophosphate (R01569, EC 3.1.3.5, 3.1.3.89). Catalysed by 5'-nucleotidase: 108158130, Nt5b; 5'-deoxynucleotidase: 108162341; 5'-nucleotidase: 108160265, 108160266, 108160268, 108164185, 117187705, 117195103.
* Biotin <=> Biotinyl-5'-AMP. ATP + Biotin <=> Diphosphate + Biotinyl-5'-AMP (R01074, EC 6.3.4.10, 6.3.4.11, 6.3.4.15, 6.3.4.9). Catalysed by biotin---protein ligase: Hcs (108155261).
* Biotinyl-5'-AMP <=> Holo-[carboxylase]. Biotinyl-5'-AMP + Apo-[carboxylase] <=> AMP + Holo-[carboxylase] (R05145, EC 6.3.4.10, 6.3.4.11, 6.3.4.15, 6.3.4.9). Catalysed by biotin---protein ligase: Hcs.
* HCO3- <=> CO2. HCO3- + H+ <=> CO2 + H2O (R10092, EC 4.2.1.1). Catalysed by carbonic anhydrase: CAH2 (108151123), CAH5 (108154020), 108154394, 108154545, CAH4 (108155169), CAH8 (108155206), CAH7 (108157135), CAH9 (108157628), 108158293, 108159618, CAH3 (108162969), 108163605, CAH1 (108163775), 117192096, 117192684; carbonic anhydrase: CAHbeta (108157104).
* Starch <=> Dextrin. Starch <=> Dextrin + Maltose (R02112, EC 3.2.1.1). Catalysed by alpha-amylase: 108158041, 108159968, 108160659.
* Maltodextrin <=> Maltose. Maltodextrin + H2O <=> Maltose (R11262, EC 3.2.1.1). Catalysed by alpha-amylase: 108158041, 108159968, 108160659.
* Maltose <=> D-Glucose. Maltose + H2O <=> 2 D-Glucose (R00028, EC 3.2.1.20). Catalysed by alpha-glucosidase: 108155581, 108160590, 108160591, 108160886, 108160920, 108160947, 108160958, 108162503, 108162504, 117187988, 117188278, 117188279, 117191598.
* S-Adenosyl-L-homocysteine <=> S-Adenosyl-L-methionine. S-Adenosyl-L-methionine + Glycine <=> S-Adenosyl-L-homocysteine + Sarcosine (R00367, EC 2.1.1.20). Catalysed by glycine N-methyltransferase: 108156785.
* 6-Pyruvoyltetrahydropterin <=> 6-Lactoyl-5,6,7,8-tetrahydropterin. 6-Lactoyl-5,6,7,8-tetrahydropterin + NADP+ <=> 6-Pyruvoyltetrahydropterin + NADPH + H+ (R04285, EC 1.1.1.21). Catalysed by aldehyde reductase: 108151337, Akr1B, 108153403, 108153602, 108159935, ARY.
* 6-Lactoyl-5,6,7,8-tetrahydropterin <=> Tetrahydrobiopterin. Tetrahydrobiopterin + NADP+ <=> 6-Lactoyl-5,6,7,8-tetrahydropterin + NADPH + H+ (R01813, EC 1.1.1.153). Catalysed by sepiapterin reductase: 108164666, Sptr.
* Tetrahydrobiopterin <=> Dihydrobiopterin. Dihydrobiopterin + NADH + H+ <=> Tetrahydrobiopterin + NAD+ (R01793, EC 1.5.1.34). Catalysed by dihydropteridine reductase: Dhpr (108152032).
* 7,8-Dihydrobiopterin <=> Sepiapterin. 7,8-Dihydrobiopterin + NADP+ <=> Sepiapterin + NADPH + H+ (R02975, EC 1.1.1.153). Catalysed by sepiapterin reductase: 108164666, Sptr.
* Tetrahydrobiopterin <=> Dihydrobiopterin. Dihydrobiopterin + NADPH + H+ <=> Tetrahydrobiopterin + NADP+ (R01794, EC 1.5.1.34). Catalysed by dihydropteridine reductase: Dhpr.
* Tetrahydrobiopterin <=> 4a-Hydroxytetrahydrobiopterin. L-Phenylalanine + Tetrahydrobiopterin + Oxygen <=> L-Tyrosine + 4a-Hydroxytetrahydrobiopterin (R07211, EC 1.14.16.1). Catalysed by phenylalanine-4-hydroxylase: 108153240.
* 4a-Hydroxytetrahydrobiopterin <=> Dihydrobiopterin. 4a-Hydroxytetrahydrobiopterin <=> Dihydrobiopterin + H2O (R04734, EC 4.2.1.96). Catalysed by 4a-hydroxytetrahydrobiopterin dehydratase: Pcd (108156107).
* Tetrahydrobiopterin <=> 4a-Hydroxytetrahydrobiopterin. L-Tyrosine + Tetrahydrobiopterin + Oxygen <=> 3,4-Dihydroxy-L-phenylalanine + 4a-Hydroxytetrahydrobiopterin (R07212, EC 1.14.16.2). Catalysed by tyrosine 3-monooxygenase: ple.
* Tetrahydrobiopterin <=> 4a-Hydroxytetrahydrobiopterin. L-Tryptophan + Tetrahydrobiopterin + Oxygen <=> 5-Hydroxy-L-tryptophan + 4a-Hydroxytetrahydrobiopterin (R07213, EC 1.14.16.4). Catalysed by tryptophan 5-monooxygenase: Trhn.
* Tetrahydrobiopterin <=> 6-(1'-Hydroxy-2'-oxopropyl)-tetrahydropterin. Tetrahydrobiopterin + NADP+ <=> 6-(1'-Hydroxy-2'-oxopropyl)-tetrahydropterin + NADPH + H+ (R11764, EC 1.1.1.21). Catalysed by aldehyde reductase: 108151337, Akr1B, 108153403, 108153602, 108159935, ARY.
* 6-(1'-Hydroxy-2'-oxopropyl)-tetrahydropterin <=> 6-Pyruvoyltetrahydropterin. 6-(1'-Hydroxy-2'-oxopropyl)-tetrahydropterin + NADP+ <=> 6-Pyruvoyltetrahydropterin + NADPH + H+ (R11763, EC 1.1.1.153). Catalysed by sepiapterin reductase: 108164666, Sptr.
* Tetrahydrobiopterin <=> 7,8-Dihydrobiopterin. Tetrahydrobiopterin + NADP+ <=> 7,8-Dihydrobiopterin + NADPH + H+ (R11765, EC 1.5.1.3). Catalysed by dihydrofolate reductase: Dhfr.
* Tyramine <=> 4-Hydroxyphenylacetaldehyde. Tyramine + H2O + Oxygen <=> 4-Hydroxyphenylacetaldehyde + Ammonia + Hydrogen peroxide (R02382, EC 1.4.3.4). Catalysed by monoamine oxidase: shps.
* Very-long-chain acyl-CoA <=> Very-long-chain trans-2,3-dehydroacyl-CoA. Very-long-chain acyl-CoA + NADP+ <=> Very-long-chain trans-2,3-dehydroacyl-CoA + NADPH + H+ (R10828, EC 1.3.1.93). Catalysed by very-long-chain enoyl-CoA reductase: Sc2 (108152677).
* Sphinganine <=> Sphinganine 1-phosphate. ATP + Sphinganine <=> ADP + Sphinganine 1-phosphate (R02976, EC 2.7.1.91). Catalysed by sphingosine kinase: Sk2, Sk1.
* Sphinganine 1-phosphate <=> Ethanolamine phosphate. Sphinganine 1-phosphate <=> Ethanolamine phosphate + Hexadecanal (R02464, EC 4.1.2.27). Catalysed by sphinganine-1-phosphate aldolase: 108160415, 117185927, 117189805, 117189812, 117190454, 117191960, 117191962, 117191976.
* Ethanolamine phosphate <=> Acetaldehyde. Ethanolamine phosphate + H2O <=> Acetaldehyde + Ammonia + Orthophosphate (R00748, EC 4.2.3.2). Catalysed by ethanolamine-phosphate phospho-lyase: 108158506.
* Sphinganine <=> Dihydroceramide. Dihydroceramide + H2O <=> Fatty acid + Sphinganine (R06518, EC 3.5.1.23). Catalysed by neutral ceramidase: CDase.
* Sphinganine <=> Sphinganine 1-phosphate. Sphinganine 1-phosphate + H2O <=> Sphinganine + Orthophosphate (R06520, EC 3.1.3.4). Catalysed by phospholipid phosphatase: 108153328, 108153329, 108153330, 108153331, 108153707, 108159276, 108159278, 117193177.
* Phytosphingosine <=> Phytoceramide. Phytoceramide + H2O <=> Fatty acid + Phytosphingosine (R06528, EC 3.5.1.23). Catalysed by neutral ceramidase: CDase.
* N-Acylsphingosine <=> Ceramide 1-phosphate. ATP + N-Acylsphingosine <=> ADP + Ceramide 1-phosphate (R01495, EC 2.7.1.138). Catalysed by ceramide kinase: 108157079.
* N-Acylsphingosine <=> Sphingosine. Acyl-CoA + Sphingosine <=> CoA + N-Acylsphingosine (R01496, EC 2.3.1.291). Catalysed by sphingoid base N-palmitoyltransferase: 108164752.
* Sphingosine <=> Psychosine. UDP-alpha-D-galactose + Sphingosine <=> UDP + Psychosine (R01928, EC 2.4.1.47). Catalysed by ceramide galactosyltransferase: 108160067.
* Sphingosine <=> Sphingosine 1-phosphate. Sphingosine 1-phosphate + H2O <=> Sphingosine + Orthophosphate (R06521, EC 3.1.3.4). Catalysed by phospholipid phosphatase: 108153328, 108153329, 108153330, 108153331, 108153707, 108159276, 108159278, 117193177.
* N-Acylsphingosine <=> Glucosylceramide. Glucosylceramide + H2O <=> D-Glucose + N-Acylsphingosine (R01498, EC 3.2.1.45). Catalysed by glucosylceramidase: 108156512, 108156513; non-lysosomal glucosylceramidase: 108161673.
* N-Acylsphingosine <=> Sphingomyelin. Sphingomyelin + H2O <=> N-Acylsphingosine + Choline phosphate (R02541, EC 3.1.4.12). Catalysed by sphingomyelin phosphodiesterase: 108157554, 108157584, 108160450; sphingomyelin phosphodiesterase 2: nSMase (108152634); sphingomyelin phosphodiesterase 4: 108156855.
* N-Acylsphingosine <=> Ceramide 1-phosphate. Ceramide 1-phosphate + H2O <=> N-Acylsphingosine + Orthophosphate (R06522, EC 3.1.3.4). Catalysed by phospholipid phosphatase: 108153328, 108153329, 108153330, 108153331, 108153707, 108159276, 108159278, 117193177.
* S-(Hydroxymethyl)glutathione <=> S-Formylglutathione. S-(Hydroxymethyl)glutathione + NAD+ <=> S-Formylglutathione + NADH + H+ (R06983, EC 1.1.1.284). Catalysed by S-(hydroxymethyl)glutathione dehydrogenase / alcohol dehydrogenase: Fdh.
* S-Formylglutathione <=> Formate. S-Formylglutathione + H2O <=> Formate + Glutathione (R00527, EC 3.1.2.12). Catalysed by S-formylglutathione hydrolase: 108157028.
* (GlcNAc)2 (Man)5 (Asn)1 <=> (GlcNAc)3 (Man)5 (Asn)1. UDP-N-acetyl-D-glucosamine + G00012 <=> UDP + G00013 (R05983, EC 2.4.1.101). Catalysed by alpha-1,3-mannosyl-glycoprotein beta-1,2-N-acetylglucosaminyltransferase: 108160443, 117193319.
* Molybdoenzyme molybdenum cofactor <=> Thio-molybdenum cofactor. Molybdoenzyme molybdenum cofactor + L-Cysteine + Reduced acceptor + H+ <=> Thio-molybdenum cofactor + L-Alanine + H2O + Acceptor (R11583, EC 2.8.1.9). Catalysed by molybdenum cofactor sulfurtransferase: mal (108164580).
* Dopamine <=> 3,4-Dihydroxyphenylacetaldehyde. Dopamine + H2O + Oxygen <=> 3,4-Dihydroxyphenylacetaldehyde + Ammonia + Hydrogen peroxide (R04300, EC 1.4.3.4). Catalysed by monoamine oxidase: shps.
* 3-Methoxytyramine <=> 3-Methoxy-4-hydroxyphenylacetaldehyde. 3-Methoxytyramine + H2O + Oxygen <=> 3-Methoxy-4-hydroxyphenylacetaldehyde + Hydrogen peroxide + Ammonia (R04890, EC 1.4.3.4). Catalysed by monoamine oxidase: shps.
* gamma-L-Glutamyl-L-cysteine <=> 5-Oxoproline + L-Cysteine (R02743, EC 4.3.2.9). Catalysed by gamma-glutamylcyclotransferase: 108153030, 108153031.
* 5-Oxoproline <=> L-Glutamate. ATP + 5-Oxoproline + 2 H2O <=> ADP + Orthophosphate + L-Glutamate (R00251, EC 3.5.2.9). Catalysed by 5-oxoprolinase (ATP-hydrolysing): 108159218.
* Propanoate <=> Propanoyl-CoA. ATP + Propanoate + CoA <=> AMP + Diphosphate + Propanoyl-CoA (R00925, EC 6.2.1.1, 6.2.1.17). Catalysed by acetyl-CoA synthetase: AcCoAS; propionyl-CoA synthetase: 108157704.
* D-Tagatose 6-phosphate <=> D-Tagatose 1,6-bisphosphate. D-Tagatose 6-phosphate + ATP <=> D-Tagatose 1,6-bisphosphate + ADP (R03236, EC 2.7.1.11). Catalysed by 6-phosphofructokinase 1: 108159488.
* D-Tagatose 6-phosphate <=> D-Tagatose 1,6-bisphosphate. CTP + D-Tagatose 6-phosphate <=> CDP + D-Tagatose 1,6-bisphosphate (R03237, EC 2.7.1.11). Catalysed by 6-phosphofructokinase 1: 108159488.
* D-Tagatose 6-phosphate <=> D-Tagatose 1,6-bisphosphate. UTP + D-Tagatose 6-phosphate <=> UDP + D-Tagatose 1,6-bisphosphate (R03238, EC 2.7.1.11). Catalysed by 6-phosphofructokinase 1: 108159488.
* D-Tagatose 6-phosphate <=> D-Tagatose 1,6-bisphosphate. ITP + D-Tagatose 6-phosphate <=> IDP + D-Tagatose 1,6-bisphosphate (R03239, EC 2.7.1.11). Catalysed by 6-phosphofructokinase 1: 108159488.
* D-myo-Inositol 1,4,5-trisphosphate <=> 1D-myo-Inositol 1,4-bisphosphate. D-myo-Inositol 1,4,5-trisphosphate + H2O <=> 1D-myo-Inositol 1,4-bisphosphate + Orthophosphate (R03394, EC 3.1.3.56). Catalysed by inositol polyphosphate 5-phosphatase INPP5A: 5PtaseI; inositol polyphosphate 5-phosphatase INPP5J/K: 108162375.
* 1D-myo-Inositol 1,4-bisphosphate <=> myo-Inositol 4-phosphate. 1D-myo-Inositol 1,4-bisphosphate + H2O <=> myo-Inositol 4-phosphate + Orthophosphate (R03393, EC 3.1.3.57). Catalysed by inositol polyphosphate 1-phosphatase: Ipp.
* myo-Inositol 4-phosphate <=> myo-Inositol. myo-Inositol 4-phosphate + H2O <=> myo-Inositol + Orthophosphate (R01186, EC 3.1.3.25). Catalysed by myo-inositol-1(or 4)-monophosphatase: 108151879, 108151880, 108151881, 108151882, 108153443, 108153642.
* D-myo-Inositol 1,4,5-trisphosphate <=> 1D-myo-Inositol 1,3,4,5-tetrakisphosphate. 1D-myo-Inositol 1,3,4,5-tetrakisphosphate + H2O <=> D-myo-Inositol 1,4,5-trisphosphate + Orthophosphate (R03434, EC 3.1.3.62). Catalysed by multiple inositol-polyphosphate phosphatase / 2,3-bisphosphoglycerate 3-phosphatase: Mipp1, Mipp2.
* D-myo-Inositol 1,4,5-trisphosphate <=> 1D-myo-Inositol 1,4,5,6-tetrakisphosphate. ATP + D-myo-Inositol 1,4,5-trisphosphate <=> ADP + 1D-myo-Inositol 1,4,5,6-tetrakisphosphate (R05800, EC 2.7.1.151). Catalysed by inositol-polyphosphate multikinase: Ipk2.
* 1D-myo-Inositol 1,4,5,6-tetrakisphosphate <=> 1D-myo-Inositol 1,3,4,5,6-pentakisphosphate. ATP + 1D-myo-Inositol 1,4,5,6-tetrakisphosphate <=> ADP + 1D-myo-Inositol 1,3,4,5,6-pentakisphosphate (R05801, EC 2.7.1.151). Catalysed by inositol-polyphosphate multikinase: Ipk2.
* 4-Aminobutyraldehyde <=> 4-Aminobutanoate. 4-Aminobutyraldehyde + NADP+ + H2O <=> 4-Aminobutanoate + NADPH + H+ (R01986, EC 1.2.1.3). Catalysed by aldehyde dehydrogenase (NAD+): 108156052, 108163578, 108163579; aldehyde dehydrogenase family 7 member A1: Aldh7A1.
* 4-Aminobutyraldehyde <=> 4-Aminobutanoate. 4-Aminobutyraldehyde + NAD+ + H2O <=> 4-Aminobutanoate + NADH + H+ (R02549, EC 1.2.1.3). Catalysed by aldehyde dehydrogenase (NAD+): 108156052, 108163578, 108163579; aldehyde dehydrogenase family 7 member A1: Aldh7A1.
* Putrescine <=> N-Acetylputrescine. Acetyl-CoA + Putrescine <=> CoA + N-Acetylputrescine (R01154, EC 2.3.1.57). Catalysed by diamine N-acetyltransferase: 108154805.
* Spermidine <=> Spermine. S-Adenosylmethioninamine + Spermidine <=> 5'-Methylthioadenosine + Spermine (R02869, EC 2.5.1.22). Catalysed by spermine synthase: Sms (108152781).
* 5-Hydroxy-N-formylkynurenine <=> 5-Hydroxykynurenine. 5-Hydroxy-N-formylkynurenine + H2O <=> 5-Hydroxykynurenine + Formate (R04911, EC 3.5.1.9). Catalysed by arylformamidase: 108163296.
* L-Noradrenaline <=> 3,4-Dihydroxymandelaldehyde. L-Noradrenaline + H2O + Oxygen <=> 3,4-Dihydroxymandelaldehyde + Ammonia + Hydrogen peroxide (R02532, EC 1.4.3.4). Catalysed by monoamine oxidase: shps.
* 3,4-Dihydroxymandelaldehyde <=> L-Adrenaline. L-Adrenaline + H2O + Oxygen <=> 3,4-Dihydroxymandelaldehyde + Methylamine + Hydrogen peroxide (R02919, EC 1.4.3.4). Catalysed by monoamine oxidase: shps.
* L-Metanephrine <=> 3-Methoxy-4-hydroxyphenylglycolaldehyde. L-Metanephrine + H2O + Oxygen <=> 3-Methoxy-4-hydroxyphenylglycolaldehyde + Hydrogen peroxide + Methylamine (R04894, EC 1.4.3.4). Catalysed by monoamine oxidase: shps.
* 3,4-Dihydroxymandelaldehyde <=> 3,4-Dihydroxyphenylethyleneglycol. 3,4-Dihydroxyphenylethyleneglycol + NAD+ <=> 3,4-Dihydroxymandelaldehyde + NADH + H+ (R04880, EC 1.1.1.1). Catalysed by alcohol dehydrogenase: 108153719, 108162731; S-(hydroxymethyl)glutathione dehydrogenase / alcohol dehydrogenase: Fdh.
* L-Normetanephrine <=> 3-Methoxy-4-hydroxyphenylglycolaldehyde. L-Normetanephrine + H2O + Oxygen <=> 3-Methoxy-4-hydroxyphenylglycolaldehyde + Ammonia + Hydrogen peroxide (R04893, EC 1.4.3.4). Catalysed by monoamine oxidase: shps.
* L-Glutamate 5-semialdehyde <=> L-Glutamate. L-Glutamate 5-semialdehyde + NAD+ + H2O <=> L-Glutamate + NADH + H+ (R00245, EC 1.2.1.88). Catalysed by 1-pyrroline-5-carboxylate dehydrogenase: P5CDh1.
* 3'-Phosphoadenylyl sulfate <=> Adenylyl sulfate. 3'-Phosphoadenylyl sulfate + H2O <=> Adenylyl sulfate + Orthophosphate (R00508, EC 3.1.3.7). Catalysed by 3'(2'), 5'-bisphosphate nucleotidase: 108155449; Golgi-resident PAP phosphatase: 108164848.
* D-Galactose <=> Galactitol. D-Galactose + NADH + H+ <=> Galactitol + NAD+ (R01093, EC 1.1.1.21). Catalysed by aldehyde reductase: 108151337, Akr1B, 108153403, 108153602, 108159935, ARY.
* D-Galactose <=> Galactitol. D-Galactose + NADPH + H+ <=> Galactitol + NADP+ (R01095, EC 1.1.1.21). Catalysed by aldehyde reductase: 108151337, Akr1B, 108153403, 108153602, 108159935, ARY.
* Lactose <=> alpha-D-Glucose + D-Galactose. Lactose + H2O <=> alpha-D-Glucose + D-Galactose (R01678, EC 3.2.1.23). Catalysed by beta-galactosidase: 108155421, 108163517.
* 1-Alkyl-2-acylglycerol <=> 1-Alkyl-2-acylglycerophosphoethanolamine. CDP-ethanolamine + 1-Alkyl-2-acylglycerol <=> CMP + 1-Alkyl-2-acylglycerophosphoethanolamine (R06364, EC 2.7.8.1). Catalysed by ethanolaminephosphotransferase: 108163094, 108163448; choline/ethanolamine phosphotransferase: 108159475, 117190366.
* sn-Glycerol 3-phosphate <=> Glycerone phosphate. sn-Glycerol 3-phosphate + NAD+ <=> Glycerone phosphate + NADH + H+ (R00842, EC 1.1.1.8). Catalysed by glycerol-3-phosphate dehydrogenase (NAD+): 108159385, Gpdh1 (108163718), Gpdh2 (117187751).
* sn-Glycerol 3-phosphate <=> Glycerol. ATP + Glycerol <=> ADP + sn-Glycerol 3-phosphate (R00847, EC 2.7.1.30). Catalysed by glycerol kinase: Gk1 (108151529), Gk2 (108153139), 108158550, 117188046.
* sn-Glycerol 3-phosphate <=> Glycerone phosphate. sn-Glycerol 3-phosphate + FAD <=> Glycerone phosphate + FADH2 (R00848, EC 1.1.5.3). Catalysed by glycerol-3-phosphate dehydrogenase: 108158100, 108158883, Gpo3 (108163906), 117185710, Gpo2 (117188337).
* Acylglycerone phosphate <=> O-Alkylglycerone phosphate. Acylglycerone phosphate + Long-chain alcohol <=> O-Alkylglycerone phosphate + Long-chain acid anion (R04311, EC 2.5.1.26). Catalysed by alkyldihydroxyacetonephosphate synthase: Agps (108160800), 117193810.
* 1-Alkyl-2-acetyl-sn-glycerol <=> 2-Acetyl-1-alkyl-sn-glycero-3-phosphocholine. CDP-choline + 1-Alkyl-2-acetyl-sn-glycerol <=> CMP + 2-Acetyl-1-alkyl-sn-glycero-3-phosphocholine (R04321, EC 2.7.8.2). Catalysed by choline/ethanolamine phosphotransferase: 108159475, 117190366.
* 2-Acetyl-1-alkyl-sn-glycero-3-phosphocholine <=> 1-Organyl-2-lyso-sn-glycero-3-phosphocholine. Acetyl-CoA + 1-Organyl-2-lyso-sn-glycero-3-phosphocholine <=> CoA + 2-Acetyl-1-alkyl-sn-glycero-3-phosphocholine (R03437, EC 2.3.1.67). Catalysed by lysophosphatidylcholine acyltransferase / lyso-PAF acetyltransferase: LPCAT (108154418).
* 1-Organyl-2-lyso-sn-glycero-3-phosphocholine <=> 1-Radyl-2-acyl-sn-glycero-3-phosphocholine. Acyl-CoA + 1-Organyl-2-lyso-sn-glycero-3-phosphocholine <=> CoA + 1-Radyl-2-acyl-sn-glycero-3-phosphocholine (R03438, EC 2.3.1.23). Catalysed by lysophosphatidylcholine acyltransferase / lyso-PAF acetyltransferase: LPCAT.
* 1-Organyl-2-lyso-sn-glycero-3-phosphocholine <=> 1-Radyl-2-acyl-sn-glycero-3-phosphocholine. 1-Radyl-2-acyl-sn-glycero-3-phosphocholine + H2O <=> 1-Organyl-2-lyso-sn-glycero-3-phosphocholine + Carboxylate (R07387, EC 3.1.1.4). Catalysed by secretory phospholipase A2: GXIVsPLA2, 108155273, 108159636, 108159637, GIIIspla2, 108164911, 117189549, 117189550; calcium-independent phospholipase A2: iPLA2-VIA.
* 2-Acetyl-1-alkyl-sn-glycero-3-phosphocholine <=> 1-Organyl-2-lyso-sn-glycero-3-phosphocholine. 2-Acetyl-1-alkyl-sn-glycero-3-phosphocholine + H2O <=> 1-Organyl-2-lyso-sn-glycero-3-phosphocholine + Acetate (R04452, EC 3.1.1.47). Catalysed by platelet-activating factor acetylhydrolase IB subunit alpha: 108158816, 117190673; platelet-activating factor acetylhydrolase IB subunit beta/gamma: Paf-AHalpha (117186409).
* 1,2-Diacyl-sn-glycerol <=> Phosphatidate. ATP + 1,2-Diacyl-sn-glycerol <=> ADP + Phosphatidate (R02240, EC 2.7.1.107). Catalysed by diacylglycerol kinase (ATP): rdgA (108154173), 108156821, 108157385, 108159590, Dgk (108160309), 117185689, 117188004.
* N-Acetyl-D-glucosamine 6-phosphate <=> D-Glucosamine 6-phosphate. N-Acetyl-D-glucosamine 6-phosphate + H2O <=> D-Glucosamine 6-phosphate + Acetate (R02059, EC 3.5.1.25). Catalysed by N-acetylglucosamine-6-phosphate deacetylase: 108164503.
* cis-4-Hydroxy-D-proline <=> 1-Pyrroline-4-hydroxy-2-carboxylate. cis-4-Hydroxy-D-proline + Oxygen <=> 1-Pyrroline-4-hydroxy-2-carboxylate + Hydrogen peroxide (R04221, EC 1.4.3.3). Catalysed by D-amino-acid oxidase: Daao2.
* 3-(Methylthio)propanoate <=> 1,2-Dihydroxy-5-(methylthio)pent-1-en-3-one. 1,2-Dihydroxy-5-(methylthio)pent-1-en-3-one + Oxygen <=> 3-(Methylthio)propanoate + Formate + CO (R07363, EC 1.13.11.53). Catalysed by 1,2-dihydroxy-3-keto-5-methylthiopentene dioxygenase: 108152158, 117186326, 117186362, 117186365, 117186372.
* Phytic acid <=> 1-Diphosinositol pentakisphosphate. ATP + Phytic acid <=> ADP + 1-Diphosinositol pentakisphosphate (R05799, EC 2.7.4.24). Catalysed by inositol-hexakisphosphate/diphosphoinositol-pentakisphosphate 1-kinase: l(1)G0196 (108157604).
* 1-Diphosinositol pentakisphosphate <=> 1D-myo-Inositol 1,5-bis(diphosphate) 2,3,4,6-tetrakisphosphate. ATP + 1-Diphosinositol pentakisphosphate <=> ADP + 1D-myo-Inositol 1,5-bis(diphosphate) 2,3,4,6-tetrakisphosphate (R10548, EC 2.7.4.21). Catalysed by inositol-hexakisphosphate 5-kinase: 108159760, 117187939.
* Phytic acid <=> 5-PP-InsP5. ATP + Phytic acid <=> ADP + 5-PP-InsP5 (R09087, EC 2.7.4.21). Catalysed by inositol-hexakisphosphate 5-kinase: 108159760, 117187939.
* 5-PP-InsP5 <=> 1D-myo-Inositol 1,5-bis(diphosphate) 2,3,4,6-tetrakisphosphate. ATP + 5-PP-InsP5 <=> ADP + 1D-myo-Inositol 1,5-bis(diphosphate) 2,3,4,6-tetrakisphosphate (R08964, EC 2.7.4.24). Catalysed by inositol-hexakisphosphate/diphosphoinositol-pentakisphosphate 1-kinase: l(1)G0196.
* 1-Acylglycerol <=> 1-Acyl-sn-glycerol 3-phosphate. ATP + 1-Acylglycerol <=> ADP + 1-Acyl-sn-glycerol 3-phosphate (R02757, EC 2.7.1.94). Catalysed by acylglycerol kinase: Mulk (108161324).
* 1-Acylglycerol <=> 1,2-Diacyl-sn-glycerol. Acyl-CoA + 1-Acylglycerol <=> CoA + 1,2-Diacyl-sn-glycerol (R03755, EC 2.3.1.22). Catalysed by 2-acylglycerol O-acyltransferase 2: 108158657, 108158658, 108160190, 117190967, 117191418.
* 1-Acylglycerol <=> 1,2-Diacyl-sn-glycerol. 2,3-Dehydroacyl-CoA + 1-Acylglycerol <=> CoA + 1,2-Diacyl-sn-glycerol (R03756, EC 2.3.1.22). Catalysed by 2-acylglycerol O-acyltransferase 2: 108158657, 108158658, 108160190, 117190967, 117191418.
* Globotriaosylceramide <=> Globoside. H2O + Globoside <=> N-Acetyl-D-galactosamine + Globotriaosylceramide (R05963, EC 3.2.1.52). Catalysed by hexosaminidase: Hexo1, Hexo2, 108165174.
* Globoside <=> IV4-alpha-Gal-Gb4Cer. UDP-D-galactose + Globoside <=> UDP + IV4-alpha-Gal-Gb4Cer (R11376, EC 2.4.1.228). Catalysed by lactosylceramide 4-alpha-galactosyltransferase: 108161990, 108161991, 108161994.
* NORint <=> NOR2 antigen. UDP-D-galactose + NORint <=> UDP + NOR2 antigen (R11377, EC 2.4.1.228). Catalysed by lactosylceramide 4-alpha-galactosyltransferase: 108161990, 108161991, 108161994.
* GM2 <=> GM1. GM1 + H2O <=> GM2 + D-Galactose (R06010, EC 3.2.1.23). Catalysed by beta-galactosidase: 108155421, 108163517.
* GM3 <=> GM2. GM2 + H2O <=> GM3 + N-Acetyl-D-galactosamine (R06004, EC 3.2.1.52). Catalysed by hexosaminidase: Hexo1, Hexo2, 108165174.
* Phosphatidylethanolamine <=> Phosphatidate. Phosphatidylethanolamine + H2O <=> Ethanolamine + Phosphatidate (R02051, EC 3.1.4.4). Catalysed by phospholipase D1/2: Pld, 117193208; phospholipase D3/4: Pld3, 108162752.
* CDP-diacylglycerol <=> Phosphatidylglycerophosphate. CDP-diacylglycerol + sn-Glycerol 3-phosphate <=> CMP + Phosphatidylglycerophosphate (R01801, EC 2.7.8.5). Catalysed by CDP-diacylglycerol---glycerol-3-phosphate 3-phosphatidyltransferase: PGS1 (108156360).
* CDP-diacylglycerol + Phosphatidylglycerol <=> Cardiolipin. Phosphatidylglycerol + CDP-diacylglycerol <=> Cardiolipin + CMP (R02030, EC 2.7.8.41). Catalysed by cardiolipin synthase (CMP-forming): CLS (108157192).
* D-Glucose 6-phosphate <=> D-Glucose. ATP + D-Glucose <=> ADP + D-Glucose 6-phosphate (R00299, EC 2.7.1.1). Catalysed by hexokinase: Hex-t1, Hex-t2, 108159754, Hex-A.
* D-Glucose 6-phosphate <=> D-Glucose. D-Glucose 6-phosphate + H2O <=> D-Glucose + Orthophosphate (R00303, EC 3.1.3.9). Catalysed by glucose-6-phosphatase: G6P.
* D-Glucose 6-phosphate <=> D-Fructose 6-phosphate (R00771, EC 5.3.1.9). Catalysed by glucose-6-phosphate isomerase: 108158954, 117194197.
* D-Glucose 6-phosphate <=> 1D-myo-Inositol 3-phosphate (R07324, EC 5.5.1.4). Catalysed by myo-inositol-1-phosphate synthase: 108160041, 117190640.
* D-Ornithine <=> 5-Amino-2-oxopentanoic acid. D-Ornithine + H2O + Oxygen <=> 5-Amino-2-oxopentanoic acid + Ammonia + Hydrogen peroxide (R02457, EC 1.4.3.3). Catalysed by D-amino-acid oxidase: Daao2.
* Lactosylceramide <=> Glucosylceramide. Lactosylceramide + H2O <=> Glucosylceramide + D-Galactose (R03355, EC 3.2.1.23). Catalysed by beta-galactosidase: 108155421, 108163517.
* Lactosylceramide sulfate <=> Gangliotriaosylceramide-II3 sulfate. Gangliotriaosylceramide-II3 sulfate + H2O <=> Lactosylceramide sulfate + N-Acetyl-D-galactosamine (R12963, EC 3.2.1.52). Catalysed by hexosaminidase: Hexo1, Hexo2, 108165174.
* Glutathione <=> Cys-Gly. Glutathione + H2O <=> Cys-Gly + L-Glutamate (R00494, EC 3.4.19.13). Catalysed by gamma-glutamyltranspeptidase / glutathione hydrolase / leukotriene-C4 hydrolase: 108161858, 108164708, 108164938, 108164943.
* Cys-Gly <=> Glycine + L-Cysteine. Cys-Gly + H2O <=> L-Cysteine + Glycine (R00899, EC 3.4.11.1, 3.4.11.2). Catalysed by leucyl aminopeptidase: 108156193, 117187469, 117190180; aminopeptidase N: superdeath (108154727), 108155270, 108155539, 108155541, 108157285, 108160562, 117185947, 117189022, 117191572; cytosol aminopeptidase: 108151196, 108152584, 108152585, 108158150, 108159394, 108160869, 108160932, 108162436, 108162612, 108164242, 117186582, 117186583, 117186586, 117186588, 117186678, 117186679, 117186680, loopin-1 (117188425), 117189891, 117189892, 117189895, 117189896, 117189898, 117189901, 117189902, 117189905, 117190159, 117190161, 117190166, 117190173, 117190174, 117190175, 117190189, 117190428, 117190615, 117190682, 117191011, 117191201, 117191205, 117191207, 117191208, 117191209, 117191216, 117191223, 117191945, 117192459, 117192828, 117193111, 117193744, 117193980, 117194871, 117194873.
